One subsystem of Gut microbiome atlas model msp_0072, a genome-scale metabolic model of Roseburia inulinivorans (metagenomic species pangenome msp_0072): 7 reactions.
The model file names no subsystems; reactions are grouped by the subsystem or pathway that their identifiers have in BiGG, VMH, KEGG or MetaCyc, so a group may be only a fragment of its pathway.

1. Sphingomyelin cholinephosphohydrolase, EC 3.1.4.12
   H2O + Sphingomyelin -> Ceramide + Phosphocholine  (cytosol)

2. Sphinganine:NADP+ 3-oxidoreductase, EC 1.1.1.102
   NADPH + H+ + 3-Dehydrosphinganine -> NADP + Sphinganine  (cytosol)

3. beta-D-Galactosyl-1,4-beta-D-glucosylceramide galactohydrolase, EC 3.2.1.23
   H2O + LacCer -> beta D-Galactose + Glucocerebroside  (cytosol)

4. D-Glucosyl-N-acylsphingosine glucohydrolase, EC 3.2.1.45
   H2O + Glucocerebroside -> D-Glucose + Ceramide  (cytosol)

5. Acylneuraminyl hydrolase, EC 3.2.1.18
   H2O + GM4 -> Neu5Ac + Cerebroside  (cytosol)

6. beta-D-Galactosyl-1,4-beta-D-glucosylceramide galactohydrolase, EC 3.2.1.23
   H2O + LacCer -> Galactose + Glucocerebroside  (cytosol)

7. Digalactosylceramide galactohydrolase, EC 3.2.1.22
   H2O + Digalactosylceramide -> Galactose + Cerebroside  (cytosol)

Subsystem: Sphingolipid metabolism